Cell wall biosynthesis in Helicobacter pylori Hp A 11
Subsystem of AGORA2 Helicobacter pylori Hp A 11, a genome-scale metabolic model of Helicobacter pylori Hp A 11, version 2.01. It holds 35 reactions and 25 genes.
Reactions are grouped by the subsystem they have in other AGORA2 strains.

1. R07384 (CDPEAS)
   CMP + 2 H+ + Plasmenylethanolamine ⇌ 1-Alkenyl-2-acylglycerol + CDP-ethanolamine(1-)  (cytoplasm)
   Genes: HPHPA11_RS07135 or WP_003015552.1

2. Ethanolamine ammonia-lyase (ETHAAL), EC 4.3.1.7
   Ethanolamine → Acetaldehyde + Ammonium  (cytoplasm)
   Genes: HPHPA11_RS09130 or WP_003016689.1

3. glucosamine-1-phosphate N-acetyltransferase (G1PACT), EC 2.3.1.157
   Acetyl-CoA + D-Glucosamine 1-phosphate → N-Acetyl-D-glucosamine 1-phosphate + CoA + H+  (cytoplasm)
   Genes: 992035.3.1061_5_4.peg

4. glutamine synthetase (uaaAgld) (GLNSP1), EC 6.3.1.2
   ATP + Ammonium + Undecaprenyl-diphospho-N-acetylmuramoyl-(N-acetylglucosamine)-L-alanyl-D-glutamyl-L-lysyl-D-alanyl-D-alanine → ADP + H+ + phosphate + Undecaprenyl-diphospho-N-acetylmuramoyl-(N-acetylglucosamine)-L-alanyl-D-glutaminyl-L-lysyl-D-alanyl-D-alanine  (cytoplasm)
   Genes: HPHPA11_RS07265

5. Hexadecanoyl(palmitoyl)-glycerol-3-phosphate O-acyltransferase (HDG3PACT)
   Glycerol 3-phosphate + fa6coa,Iso-C16:0 CoA Isohexadecanoyl-CoA ⇌ 1-hexadecanoyl-sn-glycerol 3-phosphate + CoA  (cytoplasm)
   Genes: WP_003013056.1 or (HPHPA11_RS04705 and HPHPA11_RS03155)

6. phosphoglucosamine mutase (PGAMT), EC 5.4.2.10
   D-Glucosamine 1-phosphate ⇌ D-Glucosamine 6-phosphate  (cytoplasm)
   Genes: 992035.3.1569_3.peg or 992035.3.327_3.peg

7. Stearoyl-glycerol-3-phosphate O-acyltransferase (SGAT)
   Glycerol 3-phosphate + Stearoyl-CoA (n-C18:0CoA) → 1-octadecanoyl-sn-glycerol 3-phosphate + CoA  (cytoplasm)
   Genes: WP_003013056.1 or (HPHPA11_RS04705 and HPHPA11_RS03155)

8. Tetradecanoyl-CoA(myristoyl)-glycerol-3-phosphate O-acyltransferase (TDG3PACT)
   Glycerol 3-phosphate + Tetradecanoyl-CoA (n-C14:0CoA) ⇌ 1-tetradecanoyl-sn-glycerol 3-phosphate + CoA  (cytoplasm)
   Genes: WP_003013056.1 or (HPHPA11_RS03155 and HPHPA11_RS04705)

9. DTDP-4-Dehydrorhamnose 3, 5-Epimerase (TDPDRE), EC 5.1.3.13
   dTDP-4-dehydro-6-deoxy-alpha-D-glucose(2-) → dTDP-4-dehydro-6-deoxy-L-mannose(2-)  (cytoplasm)

10. myristoyl-lipoteichoic acid synthesis (n=24), linked, N-acetylglucosamine substituted (TECA5S140), EC 2.7.8.-
   Myristoyllipoteichoic acid (n=24), linked, unsubstituted + 24 UDP-N-acetyl-alpha-D-glucosamine(2-) ⇌ 24 H+ + Myristoyllipoteichoic acid (n=24), linked, N-acetyl-D-glucosamine + 24 UDP  (cytoplasm)
   Genes: HPHPA11_RS03640

11. palmitoyl-lipoteichoic acid synthesis (n=24), linked, N-acetylglucosamine substituted (TECA5S160), EC 2.7.8.-
   Palmitoyllipoteichoic acid (n=24), linked, unsubstituted + 24 UDP-N-acetyl-alpha-D-glucosamine(2-) ⇌ 24 H+ + Palmitoyllipoteichoic acid (n=24), linked, N-acetyl-D-glucosamine + 24 UDP  (cytoplasm)
   Genes: HPHPA11_RS03640

12. stearoyl-lipoteichoic acid synthesis (n=24), linked, N-acetylglucosamine substituted (TECA5S180), EC 2.7.8.-
   Stearoyllipoteichoic acid (n=24), linked, unsubstituted + 24 UDP-N-acetyl-alpha-D-glucosamine(2-) ⇌ 24 H+ + Stearoyllipoteichoic acid (n=24), linked, N-acetyl-D-glucosamine + 24 UDP  (cytoplasm)
   Genes: HPHPA11_RS03640

13. anteisopentadecanoyl-lipoteichoic acid synthesis (n=24), linked, N-acetylglucosamine substituted (TECA5SAI15), EC 2.7.8.-
   Anteisopentadecanoyllipoteichoic acid (n=24), linked, unsubstituted + 24 UDP-N-acetyl-alpha-D-glucosamine(2-) ⇌ Anteisopentadecanoyllipoteichoic acid (n=24), linked, N-acetyl-D-glucosamine + 24 H+ + 24 UDP  (cytoplasm)
   Genes: HPHPA11_RS03640

14. anteisoheptadecanoyl-lipoteichoic acid synthesis (n=24), linked, N-acetylglucosamine substituted (TECA5SAI17), EC 2.7.8.-
   Anteisoheptadecanoyllipoteichoic acid (n=24), linked, unsubstituted + 24 UDP-N-acetyl-alpha-D-glucosamine(2-) ⇌ Anteisoheptadecanoyllipoteichoic acid (n=24), linked, N-acetyl-D-glucosamine + 24 H+ + 24 UDP  (cytoplasm)
   Genes: HPHPA11_RS03640

15. isotetradecanoyl-lipoteichoic acid synthesis (n=24), linked, N-acetylglucosamine substituted (TECA5SI14), EC 2.7.8.-
   Isotetradecanoyllipoteichoic acid (n=24), linked, unsubstituted + 24 UDP-N-acetyl-alpha-D-glucosamine(2-) ⇌ 24 H+ + Isotetradecanoyllipoteichoic acid (n=24), linked, N-acetyl-D-glucosamine + 24 UDP  (cytoplasm)
   Genes: HPHPA11_RS03640

16. isopentadecanoyl-lipoteichoic acid synthesis (n=24), linked, N-acetylglucosamine substituted (TECA5SI15), EC 2.7.8.-
   Isopentadecanoyllipoteichoic acid (n=24), linked, unsubstituted + 24 UDP-N-acetyl-alpha-D-glucosamine(2-) ⇌ 24 H+ + Isopentadecanoyllipoteichoic acid (n=24), linked, N-acetyl-D-glucosamine + 24 UDP  (cytoplasm)
   Genes: HPHPA11_RS03640

17. isohexadecanoyl-lipoteichoic acid synthesis (n=24), linked, N-acetylglucosamine substituted (TECA5SI16), EC 2.7.8.-
   Isohexadecanoyllipoteichoic acid (n=24), linked, unsubstituted + 24 UDP-N-acetyl-alpha-D-glucosamine(2-) ⇌ 24 H+ + Isohexadecanoyllipoteichoic acid (n=24), linked, N-acetyl-D-glucosamine + 24 UDP  (cytoplasm)
   Genes: HPHPA11_RS03640

18. isoheptadecanoyl-lipoteichoic acid synthesis (n=24), linked, N-acetylglucosamine substituted (TECA5SI17), EC 2.7.8.-
   Isoheptadecanoyllipoteichoic acid (n=24), linked, unsubstituted + 24 UDP-N-acetyl-alpha-D-glucosamine(2-) ⇌ 24 H+ + Isoheptadecanoyllipoteichoic acid (n=24), linked, N-acetyl-D-glucosamine + 24 UDP  (cytoplasm)
   Genes: HPHPA11_RS03640

19. UDP-N-acetylenolpyruvoylglucosamine reductase (UAPGR), EC 1.1.1.158
   H+ + NADPH + UDP-N-acetyl-3-O-(1-carboxyvinyl)-D-glucosamine → NADP+ + UDP-N-acetylmuramate  (cytoplasm)
   Genes: WP_003012475.1 or HPHPA11_RS02665

20. UDP-N-acetylmuramoyl-L-alanine synthetase (UAMAS), EC 6.3.2.8
   L-alanine + ATP + UDP-N-acetylmuramate → ADP + H+ + phosphate + UDP-N-acetylmuramoyl-L-alanine  (cytoplasm)
   Genes: HPHPA11_RS07825 or WP_003013587.1

21. UDP-N-acetylmuramoyl-L-alanyl-D-glutamate synthetase (UAMAGS), EC 6.3.2.9
   ATP + D-Glutamate + UDP-N-acetylmuramoyl-L-alanine → ADP + H+ + phosphate + UDP-N-acetylmuramoyl-L-alanyl-D-glutamate  (cytoplasm)
   Genes: HPHPA11_RS07140

22. UDP-N-acetylmuramoyl-L-alanyl-D-glutamate:L-lysine ligase (AMAGLL)
   ATP + L-lysine + UDP-N-acetylmuramoyl-L-alanyl-D-glutamate ⇌ ADP + H+ + phosphate + UDP-N-acetylmuramoyl-L-alanyl-alpha-D-glutamyl-L-lysine  (cytoplasm)
   Genes: WP_003015369.1 or HPHPA11_RS06860

23. UDP-N-acetylmuramoyl-L-alanyl-D-glutamyl-meso-2,6-diaminopimelate synthetase (UAAGDS), EC 6.3.2.13
   meso-2,6-Diaminoheptanedioate + ATP + UDP-N-acetylmuramoyl-L-alanyl-D-glutamate → ADP + H+ + phosphate + UDP-N-acetylmuramoyl-L-alanyl-D-gamma-glutamyl-meso-2,6-diaminopimelate  (cytoplasm)
   Genes: HPHPA11_RS03075

24. UDP-N-acetylmuramoyl-L-alanyl-D-glutamyl-meso-2,6-diaminopimeloyl-D-alanyl-D-alanine synthetase (UGMDDS), EC 6.3.2.15
   D-Alanyl-D-alanine + ATP + UDP-N-acetylmuramoyl-L-alanyl-D-gamma-glutamyl-meso-2,6-diaminopimelate → ADP + H+ + phosphate + UDP-N-acetylmuramoyl-L-alanyl-D-glutamyl-meso-2,6-diaminopimeloyl-D-alanyl-D-alanine  (cytoplasm)

25. phospho-N-acetylmuramoyl-pentapeptide-transferase (meso-2,6-diaminopimelate) (PAPPT3), EC 2.7.8.13
   Undecaprenyl phosphate + UDP-N-acetylmuramoyl-L-alanyl-D-glutamyl-meso-2,6-diaminopimeloyl-D-alanyl-D-alanine → Undecaprenyl-diphospho-N-acetylmuramoyl-L-alanyl-D-glutamyl-meso-2,6-diaminopimeloyl-D-alanyl-D-alanine + UMP  (cytoplasm)
   Genes: WP_003015552.1 or HPHPA11_RS07135

26. UDP-N-acetylglucosamine-N-acetylmuramyl-(pentapeptide)pyrophosphoryl-undecaprenol N-acetylglucosamine transferase (UAGPT3), EC 2.4.1.227
   UDP-N-acetyl-alpha-D-glucosamine(2-) + Undecaprenyl-diphospho-N-acetylmuramoyl-L-alanyl-D-glutamyl-meso-2,6-diaminopimeloyl-D-alanyl-D-alanine → H+ + Undecaprenyl-diphospho-N-acetylmuramoyl-(N-acetylglucosamine)-L-ala-D-glu-meso-2,6-diaminopimeloyl-D-ala-D-ala + UDP  (cytoplasm)
   Genes: WP_003016808.1 or HPHPA11_RS09345

27. glutamine synthetase (uaagmda) (GLNSP3), EC 6.3.1.2
   ATP + Ammonium + Undecaprenyl-diphospho-N-acetylmuramoyl-(N-acetylglucosamine)-L-ala-D-glu-meso-2,6-diaminopimeloyl-D-ala-D-ala → ADP + H+ + phosphate + Undecaprenyl-diphospho-N-acetylmuramoyl-(N-acetylglucosamine)-L-alanyl-D-glutaminyl-meso-2,6-diaminopimeloyl-D-alanyl-D-alanine  (cytoplasm)
   Genes: HPHPA11_RS07265

28. Peptidoglycan subunit synthesis (PEPGLY)
   Peptidoglycan polymer (n-1 subunits) + H+ + Undecaprenyl-diphospho-N-acetylmuramoyl-(N-acetylglucosamine)-L-ala-D-glu-meso-2,6-diaminopimeloyl-D-ala-D-ala → Peptidoglycan polymer (n subunits) + CO2 + Undecaprenyl diphosphate  (cytoplasm)
   Genes: HPHPA11_RS07950

29. undecaprenyl-diphosphatase (UDCPDP), EC 3.6.1.27
   H2O + Undecaprenyl diphosphate → H+ + phosphate + Undecaprenyl phosphate  (cytoplasm)

30. UDP-N-acetylglucosamine:undecaprenylphosphate N-acetylglucosamine -1-phosphate transferase (ACGAMT), EC 2.7.8.33
   UDP-N-acetyl-alpha-D-glucosamine(2-) + Undecaprenyl phosphate → UMP + Undecaprenyl diphospho N-acetyl-glucosamine  (cytoplasm)
   Genes: HPHPA11_RS03640

31. phospho-N-acetylmuramoyl-pentapeptide-transferase (gamma-glutamate) (PAPPT2), EC 2.7.8.13
   UDP-N-acetylmuramoyl-L-alanyl-gamma-D-glutamyl-L-lysyl-D-alanyl-D-alanine + Undecaprenyl phosphate → Undecaprenyl-diphospho-N-acetylmuramoyl-L-alanyl-gamma-D-glutamyl-L-lysyl-D-alanyl-D-alanine + UMP  (cytoplasm)
   Genes: WP_003015552.1 or HPHPA11_RS07135

32. UDP-N-acetylglucosamine-N-acetylmuramyl-(pentapeptide)pyrophosphoryl-undecaprenol N-acetylglucosamine transferase (UAGPT2), EC 2.4.1.227
   Undecaprenyl-diphospho-N-acetylmuramoyl-L-alanyl-gamma-D-glutamyl-L-lysyl-D-alanyl-D-alanine + UDP-N-acetyl-alpha-D-glucosamine(2-) → H+ + Undecaprenyl-diphospho-N-acetylmuramoyl-(N-acetylglucosamine)-L-alanyl-gamma-D-glutamyl-L-lysyl-D-alanyl-D-alanine + UDP  (cytoplasm)
   Genes: HPHPA11_RS09345 or WP_003016808.1

33. glutamine synthetase (uaaGgla) (GLNSP2), EC 6.3.1.2
   ATP + Ammonium + Undecaprenyl-diphospho-N-acetylmuramoyl-(N-acetylglucosamine)-L-alanyl-gamma-D-glutamyl-L-lysyl-D-alanyl-D-alanine → ADP + H+ + phosphate + Undecaprenyl-diphospho-N-acetylmuramoyl-(N-acetylglucosamine)-L-alanyl-D-isoglutaminyl-L-lysyl-D-alanyl-D-alanine  (cytoplasm)
   Genes: HPHPA11_RS07265

34. Undecaprenyl diphosphate synthase (UDCPDPS), EC 2.5.1.31
   Farnesyl diphosphate + 8 Isopentenyl diphosphate → 8 Diphosphate + Undecaprenyl diphosphate  (cytoplasm)
   Genes: HPHPA11_RS09705

35. URFGTT, EC 2.1.1.-
   2-Octaprenyl-6-methoxy-1,4-benzoquinone + S-Adenosyl-L-methionine → 2-Octaprenyl-3-methyl-6-methoxy-1,4-benzoquinone + S-Adenosyl-L-homocysteine + H+  (cytoplasm)
   Genes: 992035.3.108_13.peg